One subsystem of LPL_RA4 (Devlin-Moyer/macaw), a genome-scale metabolic model of Lactiplantibacillus plantarum WCFS1: 4 reactions and 4 genes.

1. Taurocholate amidohydrolase, EC 3.5.1.24
   H2O + Taurocholate ⇌ Taurine + Cholic acid  (system)
   Genes: lp_3536 or lp_3362 or lp_0067 or lp_2572

2. Glycocholate amidohydrolase, EC 3.5.1.24
   H2O + Glycocholate ⇌ Glycine + Cholic acid  (system)
   Genes: lp_3536 or lp_3362 or lp_0067 or lp_2572

3. Glycochenodeoxycholate amidohydrolase, EC 3.5.1.24
   H2O + Glycochenodeoxycholate → Glycine + Chenodeoxycholate  (system)
   Genes: lp_3536 or lp_3362 or lp_0067 or lp_2572

4. chenodeoxycholoyltaurine amidohydrolase, EC 3.5.1.24, 3.5.1.74
   H2O + Taurochenodeoxycholate → Taurine + Chenodeoxycholate  (system)
   Genes: lp_3536 or lp_3362 or lp_0067 or lp_2572

Genes: lp_3536, lp_3362, lp_0067, lp_2572

Subsystem: Primary bile acid biosynthesis